# Folate biosynthesis - Escherichia coli O8 IAI1 (commensal)
KEGG pathway ecr00790
Organism: Escherichia coli O8 IAI1 (commensal) (Prokaryotes > Bacteria > Enterobacteria > Escherichia)
The steps and any description are KEGG's general ones. This genome's genes are matched to them by orthology.
Class: Metabolism > Metabolism of cofactors and vitamins

[Tetrahydrofolate biosynthesis, GTP => THF (module M00126, complete in this genome)]
(1) GTP => Formamidopyrimidine nucleoside triphosphate. GTP + H2O <=> Formamidopyrimidine nucleoside triphosphate (R00428, EC 3.5.4.16). Catalysed by GTP cyclohydrolase IA: folE (ECIAI1_2231).
(2) Formamidopyrimidine nucleoside triphosphate => 2,5-Diaminopyrimidine nucleoside triphosphate. Formamidopyrimidine nucleoside triphosphate + H2O <=> 2,5-Diaminopyrimidine nucleoside triphosphate + Formate (R05046, EC 3.5.4.16). Catalysed by GTP cyclohydrolase IA: folE.
(3) 2,5-Diaminopyrimidine nucleoside triphosphate <=> 2,5-Diamino-6-(5'-triphosphoryl-3',4'-trihydroxy-2'-oxopentyl)-amino-4-oxopyrimidine (R05048, EC 3.5.4.16). Catalysed by GTP cyclohydrolase IA: folE.
(4) 2,5-Diamino-6-(5'-triphosphoryl-3',4'-trihydroxy-2'-oxopentyl)-amino-4-oxopyrimidine => 7,8-Dihydroneopterin 3'-triphosphate. 7,8-Dihydroneopterin 3'-triphosphate + H2O <=> 2,5-Diamino-6-(5'-triphosphoryl-3',4'-trihydroxy-2'-oxopentyl)-amino-4-oxopyrimidine (R04639, EC 3.5.4.16). Catalysed by GTP cyclohydrolase IA: folE.
(5) 7,8-Dihydroneopterin 3'-triphosphate => Dihydroneopterin phosphate. 7,8-Dihydroneopterin 3'-triphosphate + H2O <=> Dihydroneopterin phosphate + Diphosphate (R04638, EC 3.6.1.67). Catalysed by dihydroneopterin triphosphate diphosphatase: nudB (ECIAI1_1952).
(6) Dihydroneopterin phosphate => 7,8-Dihydroneopterin. Reaction R04621. No gene is listed for this step.
  Alternative to steps 5-6: 7,8-Dihydroneopterin 3'-triphosphate => 7,8-Dihydroneopterin. 7,8-Dihydroneopterin 3'-triphosphate + 3 H2O <=> 7,8-Dihydroneopterin + 3 Orthophosphate (R04620, EC 3.1.3.1). Catalysed by alkaline phosphatase: phoA (ECIAI1_0382).
(7) 7,8-Dihydroneopterin => 6-(Hydroxymethyl)-7,8-dihydropterin. 7,8-Dihydroneopterin <=> Glycolaldehyde + 6-(Hydroxymethyl)-7,8-dihydropterin (R03504, EC 4.1.2.25). Catalysed by 7,8-dihydroneopterin aldolase/epimerase/oxygenase: folB (ECIAI1_3206).
(8) 6-(Hydroxymethyl)-7,8-dihydropterin => 6-Hydroxymethyl-7,8-dihydropterin diphosphate. ATP + 6-(Hydroxymethyl)-7,8-dihydropterin <=> AMP + 6-Hydroxymethyl-7,8-dihydropterin diphosphate (R03503, EC 2.7.6.3). Catalysed by 2-amino-4-hydroxy-6-hydroxymethyldihydropteridine diphosphokinase: folK (ECIAI1_0140).
(9) From the product of step 7: 6-(Hydroxymethyl)-7,8-dihydropterin => Dihydropteroate. 6-(Hydroxymethyl)-7,8-dihydropterin + 4-Aminobenzoate <=> Dihydropteroate + H2O (R03066, EC 2.5.1.15). Catalysed by dihydropteroate synthase: folP (ECIAI1_3325).
(10) From the product of step 8: 6-Hydroxymethyl-7,8-dihydropterin diphosphate => Dihydropteroate. 6-Hydroxymethyl-7,8-dihydropterin diphosphate + 4-Aminobenzoate <=> Diphosphate + Dihydropteroate (R03067, EC 2.5.1.15). Catalysed by dihydropteroate synthase: folP.
(11) Dihydropteroate => Dihydrofolate. ATP + Dihydropteroate + L-Glutamate <=> ADP + Orthophosphate + Dihydrofolate (R02237, EC 6.3.2.12, 6.3.2.17). Catalysed by dihydrofolate synthase / folylpolyglutamate synthase: folC (ECIAI1_2392).
(12) Dihydrofolate <=> Tetrahydrofolate. Tetrahydrofolate + NAD+ <=> Dihydrofolate + NADH + H+ (R00936, EC 1.5.1.3). Catalysed by dihydrofolate reductase: folA (ECIAI1_0050); dihydromonapterin reductase / dihydrofolate reductase: folM (ECIAI1_1656). Alternatively: Tetrahydrofolate + NADP+ <=> Dihydrofolate + NADPH + H+ (R00939, EC 1.5.1.3). Catalysed by dihydrofolate reductase: folA; dihydromonapterin reductase / dihydrofolate reductase: folM.

[PreQ1 biosynthesis, GTP => 7-Aminomethyl-7-deazaguanine (module M00988, complete in this genome)]
(1) GTP => Formamidopyrimidine nucleoside triphosphate. Reaction R00428 (folE), as in step 1 of module M00126.
(2) Formamidopyrimidine nucleoside triphosphate => 2,5-Diaminopyrimidine nucleoside triphosphate. Reaction R05046 (folE), as in step 2 of module M00126.
(3) 2,5-Diaminopyrimidine nucleoside triphosphate => 2,5-Diamino-6-(5'-triphosphoryl-3',4'-trihydroxy-2'-oxopentyl)-amino-4-oxopyrimidine. Reaction R05048 (folE), as in step 3 of module M00126.
(4) 2,5-Diamino-6-(5'-triphosphoryl-3',4'-trihydroxy-2'-oxopentyl)-amino-4-oxopyrimidine => 7,8-Dihydroneopterin 3'-triphosphate. Reaction R04639 (folE), as in step 4 of module M00126.
(5) 7,8-Dihydroneopterin 3'-triphosphate => 6-Carboxy-5,6,7,8-tetrahydropterin. 7,8-Dihydroneopterin 3'-triphosphate + H2O <=> 6-Carboxy-5,6,7,8-tetrahydropterin + Acetaldehyde + Triphosphate (R09959, EC 4.1.2.50). Catalysed by 6-pyruvoyltetrahydropterin/6-carboxytetrahydropterin synthase: ygcM (ECIAI1_2869).
(6) 6-Carboxy-5,6,7,8-tetrahydropterin => 7-Carboxy-7-carbaguanine. 6-Carboxy-5,6,7,8-tetrahydropterin <=> 7-Carboxy-7-carbaguanine + Ammonia (R10002, EC 4.3.99.3). Catalysed by 7-carboxy-7-deazaguanine synthase: ygcF (ECIAI1_2883).
(7) 7-Carboxy-7-carbaguanine => 7-Cyano-7-carbaguanine. 2 ATP + Ammonia + 7-Carboxy-7-carbaguanine <=> 2 AMP + 2 Diphosphate + 7-Cyano-7-carbaguanine (R09978, EC 6.3.4.20). Catalysed by 7-cyano-7-deazaguanine synthase: queC (ECIAI1_0448).
(8) 7-Cyano-7-carbaguanine => 7-Aminomethyl-7-carbaguanine. 7-Aminomethyl-7-carbaguanine + 2 NADP+ <=> 7-Cyano-7-carbaguanine + 2 NADPH + 2 H+ (R07605, EC 1.7.1.13). Catalysed by 7-cyano-7-deazaguanine reductase: queF (ECIAI1_2903).

[Molybdenum cofactor biosynthesis, GTP => molybdenum cofactor (module M00880, complete in this genome)]
(1) GTP => (8S)-3',8-Cyclo-7,8-dihydroguanosine 5'-triphosphate. GTP + S-Adenosyl-L-methionine + Reduced acceptor <=> (8S)-3',8-Cyclo-7,8-dihydroguanosine 5'-triphosphate + 5'-Deoxyadenosine + L-Methionine + Acceptor (R09394, EC 4.1.99.22). Catalysed by GTP 3',8-cyclase: moaA (ECIAI1_0816).
(2) (8S)-3',8-Cyclo-7,8-dihydroguanosine 5'-triphosphate => Precursor Z. (8S)-3',8-Cyclo-7,8-dihydroguanosine 5'-triphosphate + H2O <=> Precursor Z + Diphosphate (R11372, EC 4.6.1.17). Catalysed by cyclic pyranopterin monophosphate synthase: moaC (ECIAI1_0818).
(3) Precursor Z => Molybdopterin. Precursor Z + 2 Thiocarboxy-[sulfur-carrier protein] <=> Molybdopterin + 2 Sulfur-carrier protein (R09395, EC 2.8.1.12). Catalysed by molybdopterin synthase catalytic subunit: moaE (ECIAI1_0820).
(4) Molybdopterin => Adenylated molybdopterin. ATP + Molybdopterin <=> Diphosphate + Adenylated molybdopterin (R09726, EC 2.7.7.75). Catalysed by molybdopterin adenylyltransferase: moaB (ECIAI1_0817); molybdopterin adenylyltransferase: mogA (ECIAI1_0010).
(5) Adenylated molybdopterin => Molybdoenzyme molybdenum cofactor. Adenylated molybdopterin + Molybdate <=> Molybdoenzyme molybdenum cofactor + AMP + H2O (R09735, EC 2.10.1.1). Catalysed by molybdopterin molybdotransferase: moeA (ECIAI1_0866).

[Further reactions]
  GTP => 2,5-Diamino-6-(5-phospho-D-ribosylamino)pyrimidin-4(3H)-one. GTP + 4 H2O <=> Formate + 2,5-Diamino-6-(5-phospho-D-ribosylamino)pyrimidin-4(3H)-one + 2 Orthophosphate (R00425, EC 3.5.4.25). Catalysed by GTP cyclohydrolase II: ribA (ECIAI1_1300).
  7,8-Dihydroneopterin 3'-triphosphate => 6-Pyruvoyltetrahydropterin. 7,8-Dihydroneopterin 3'-triphosphate <=> 6-Pyruvoyltetrahydropterin + Triphosphate (R04286, EC 4.2.3.12). Catalysed by 6-pyruvoyltetrahydropterin/6-carboxytetrahydropterin synthase: ygcM.
  7,8-Dihydroneopterin 3'-triphosphate <=> 7,8-Dihydromonapterin 3'-triphosphate (R11082, EC 5.1.99.7). Catalysed by D-erythro-7,8-dihydroneopterin triphosphate epimerase: folX (ECIAI1_2379).
  7,8-Dihydroneopterin => 7,8-Dihydroxanthopterin. 7,8-Dihydroneopterin + Oxygen <=> 7,8-Dihydroxanthopterin + Formate + Glycolaldehyde (R11037, EC 1.13.11.81). Catalysed by 7,8-dihydroneopterin aldolase/epimerase/oxygenase: folB.
  7,8-Dihydroneopterin <=> 7,8-Dihydromonapterin (R11073, EC 5.1.99.8). Catalysed by 7,8-dihydroneopterin aldolase/epimerase/oxygenase: folB.
  7,8-Dihydromonapterin => 5,6,7,8-Tetrahydromonapterin. 5,6,7,8-Tetrahydromonapterin + NADP+ <=> 7,8-Dihydromonapterin + NADPH + H+ (R11019, EC 1.5.1.50). Catalysed by dihydromonapterin reductase / dihydrofolate reductase: folM.
  Dihydrofolate <=> Folate. Dihydrofolate + NAD+ <=> Folate + NADH + H+ (R02235, EC 1.5.1.3). Catalysed by dihydrofolate reductase: folA.
  Folate => Tetrahydrofolate. Tetrahydrofolate + 2 NAD+ <=> Folate + 2 NADH + 2 H+ (R00937, EC 1.5.1.3). Catalysed by dihydrofolate reductase: folA.
  Tetrahydrofolate <=> THF-L-glutamate. ATP + Tetrahydrofolate + L-Glutamate <=> ADP + Orthophosphate + THF-L-glutamate (R00942, EC 6.3.2.17). Catalysed by dihydrofolate synthase / folylpolyglutamate synthase: folC.
  Folate => Tetrahydrofolate. Tetrahydrofolate + 2 NADP+ <=> Folate + 2 NADPH + 2 H+ (R00940, EC 1.5.1.3). Catalysed by dihydrofolate reductase: folA.
  Dihydrofolate <=> Folate. Dihydrofolate + NADP+ <=> Folate + NADPH + H+ (R02236, EC 1.5.1.3). Catalysed by dihydrofolate reductase: folA.
  7,8-Dihydrobiopterin => Tetrahydrobiopterin. Tetrahydrobiopterin + NADP+ <=> 7,8-Dihydrobiopterin + NADPH + H+ (R11765, EC 1.5.1.3). Catalysed by dihydrofolate reductase: folA.
  Molybdoenzyme molybdenum cofactor => Guanylyl molybdenum cofactor. Molybdoenzyme molybdenum cofactor + GTP <=> Guanylyl molybdenum cofactor + Diphosphate (R11581, EC 2.7.7.77). Catalysed by molybdenum cofactor guanylyltransferase: mobA (ECIAI1_4056).
  Molybdoenzyme molybdenum cofactor => Cytidylyl molybdenum cofactor. Molybdoenzyme molybdenum cofactor + CTP <=> Cytidylyl molybdenum cofactor + Diphosphate (R11582, EC 2.7.7.76). Catalysed by molybdenum cofactor cytidylyltransferase: ygfJ (ECIAI1_2997).
  Chorismate => 4-Amino-4-deoxychorismate. Chorismate + L-Glutamine <=> 4-Amino-4-deoxychorismate + L-Glutamate (R01716, EC 2.6.1.85). Catalysed by para-aminobenzoate synthetase component II: pabA (ECIAI1_3499); para-aminobenzoate synthetase component I: pabB (ECIAI1_1881).
  4-Amino-4-deoxychorismate => 4-Aminobenzoate. 4-Amino-4-deoxychorismate <=> 4-Aminobenzoate + Pyruvate (R05553, EC 4.1.3.38). Catalysed by 4-amino-4-deoxychorismate lyase: pabC (ECIAI1_1131).
  THF-polyglutamate <=> THF-polyglutamate. ATP + THF-polyglutamate(n) + L-Glutamate <=> ADP + Orthophosphate + THF-polyglutamate(n+1) (R04241, EC 6.3.2.17). Catalysed by dihydrofolate synthase / folylpolyglutamate synthase: folC.

[Modules complete in this genome]
  Tetrahydrofolate biosynthesis, GTP => THF (M00126)
  Molybdenum cofactor biosynthesis, GTP => molybdenum cofactor (M00880)
  PreQ1 biosynthesis, GTP => 7-Aminomethyl-7-deazaguanine (M00988)
